One subsystem of 1450520.3 (emmamglass/ProbioticsAndWomensHealth), a genome-scale metabolic model of Corynebacterium diphtheriae bv. mitis str. ISS 3319: 43 reactions and 40 genes.
The model file names no subsystems; reactions are grouped by the subsystem or pathway that their identifiers have in BiGG, VMH, KEGG or MetaCyc, so a group may be only a fragment of its pathway.
Identifiers like dau:Daud_2046 are KEGG genes, often of other species, which seem to stand in for this genome's matching genes.

1. 5'-Nucleotidase (Dcmp), EC 3.1.3.-, 3.1.3.5
   dCMP + H2O => Deoxycytidine + Phosphate  (cytosol)
   Genes: ibu:IB211_02952c

2. Deoxycytidine aminohydrolase, EC 3.5.4.14, 3.5.4.5
   H2O + H+ + Deoxycytidine <=> NH3 + Deoxyuridine  (cytosol)
   Genes: dau:Daud_2046 or cds:CDC7B_1937

3. deoxyuridine:orthophosphate 2-deoxy-D-ribosyltransferase, EC 2.4.2.1, 2.4.2.23, 2.4.2.3
   Phosphate + Deoxyuridine <=> Uracil + deoxyribose-1-phosphate  (cytosol)
   Genes: cds:CDC7B_1936 or cdi:DIP0271

4. UMP diphosphorylase, EC 2.4.2.9
   Uracil + PRPP => UMP + PPi + H+  (cytosol)
   Genes: cdp:CD241_0582 or cdz:CD31A_1345

5. Rxnqt-4150, EC 3.1.3.5
   H2O + UMP => Uridine + Phosphate  (cytosol)
   Genes: ibu:IB211_02952c

6. Cytidine Deaminase, EC 3.5.4.5
   H2O + H+ + Cytidine <=> NH3 + Uridine  (cytosol)
   Genes: dau:Daud_2046 or cds:CDC7B_1937

7. Ump Kinase, EC 2.7.4.14, 2.7.4.22, 2.7.4.4
   ATP + H+ + UMP <=> ADP + UDP  (cytosol)
   Genes: cds:CDC7B_1193 or cdr:CDHC03_1427

8. Thymidine:Phosphate Deoxy-Alpha-D-Ribosyltransferase, EC 2.4.2.2, 2.4.2.4
   Phosphate + Thymidine <=> deoxyribose-1-phosphate + Thymine  (cytosol)
   Genes: cds:CDC7B_1936

9. 2',3'-Cyclic UMP 3'-nucleotidohydrolase, EC 3.1.4.16
   2',3'-Cyclic UMP + H2O <=> 3'-UMP + H+  (cytosol)
   Genes: ibu:IB211_02952c

10. 3'-nucleotidase (3'-UMP), EC 3.1.3.6
   H2O + 3'-UMP => Phosphate + Uridine  (cytosol)
   Genes: ibu:IB211_02952c

11. Cytidine-5'-Monophosphate Phosphohydrolase, EC 3.1.3.5, 3.1.3.91
   H2O + CMP => Cytidine + Phosphate  (cytosol)
   Genes: ibu:IB211_02952c

12. 2',3'-Cyclic CMP 3'-nucleotidohydrolase, EC 3.1.4.16
   2',3'-Cyclic CMP + H2O <=> 3'-CMP + H+  (cytosol)
   Genes: ibu:IB211_02952c

13. 3'-nucleotidase (3'-cMP), EC 3.1.3.6
   H2O + 3'-CMP => Phosphate + Cytidine  (cytosol)
   Genes: ibu:IB211_02952c

14. Cytidylate Kinase, EC 2.7.4.14, 2.7.4.25
   ATP + CMP + H+ <=> ADP + CDP  (cytosol)
   Genes: cds:CDC7B_1193

15. 2'-Deoxycytidine diphosphate:oxidized-thioredoxin 2'-oxidoreductase, EC 1.17.4.1
   CDP + trdrd <=> dCDP + H2O + trdox  (cytosol)
   Genes: jpo:G7058_09485 or cde:CDHC02_1770 or cdi:DIP1924 or pzi:CWO85_01355 or cdip:ERS451417_01867

16. Cytidylate Kinase, EC 2.7.4.14, 2.7.4.25
   ATP + H+ + dCMP <=> ADP + dCDP  (cytosol)
   Genes: cds:CDC7B_1193

17. Dcdp Phosphotransferase, EC 2.7.4.6
   ATP + dCDP <=> ADP + dCTP  (cytosol)
   Genes: cds:CDC7B_1765

18. Dctp Deaminase, EC 3.5.4.13
   dCTP + H2O + H+ <=> dUTP + NH3  (cytosol)
   Genes: cdh:CDB402_2005

19. Dutp Pyrophosphatase, EC 3.6.1.19, 3.6.1.23
   H2O + dUTP => dUMP + PPi + 2 H+  (cytosol)
   Genes: cds:CDC7B_1810 or cted:CTEST_04230 or cdi:DIP1400 or cst:CLOST_0588

20. 5'-Nucleotidase (Dump), EC 3.1.3.5
   H2O + dUMP => Deoxyuridine + Phosphate  (cytosol)
   Genes: ibu:IB211_02952c

21. ATP:dUMP phosphotransferase, EC 2.7.4.4, 2.7.4.9
   ATP + H+ + dUMP <=> ADP + dUDP  (cytosol)
   Genes: cds:CDC7B_0647

22. 2'-Deoxyuridine 5'-diphosphate:oxidized-thioredoxin, EC 1.17.4.1
   UDP + trdrd <=> dUDP + H2O + trdox  (cytosol)
   Genes: jpo:G7058_09485 or cde:CDHC02_1770 or cdi:DIP1924 or pzi:CWO85_01355 or cdip:ERS451417_01867

23. Dudp Phosphotransferase, EC 2.7.4.6
   ATP + dUDP <=> ADP + dUTP  (cytosol)
   Genes: cds:CDC7B_1765

24. Thioredoxin Reductase (Nadph), EC 1.6.4.5, 1.8.1.9
   trdox + NADPH + H+ <=> trdrd + NADP  (cytosol)
   Genes: cdh:CDB402_2230 or tmar:MARIT_0467 or tpr:Tpau_2496 or mthn:4412656_02447 or mste:MSTE_02679

25. 5,10-Methylenetetrahydrofolate:dUMP C-methyltransferase, EC 2.1.1.45
   5-10-Methylenetetrahydrofolate + dUMP => dTMP + Dihydrofolate  (cytosol)
   Genes: cds:CDC7B_0746

26. 5'-nucleotidase (dTMP), EC 3.1.3.35, 3.1.3.5
   dTMP + H2O => Thymidine + Phosphate  (cytosol)
   Genes: ibu:IB211_02952c

27. Thymidylate Kinase, EC 2.7.4.12, 2.7.4.13, 2.7.4.9
   ATP + H+ + dTMP <=> dTDP + ADP  (cytosol)
   Genes: cds:CDC7B_0647

28. Dtdp Phosphotransferase, EC 2.7.4.6
   ATP + dTDP <=> TTP + ADP  (cytosol)
   Genes: cds:CDC7B_1765

29. 5,10-Methylenetetrahydrofolate,Nadph:Dump C-Methyltransferase, EC 2.1.1.148
   5-10-Methylenetetrahydrofolate + dUMP + FADH2 <=> FAD + Tetrahydrofolate + dTMP  (cytosol)
   Genes: cdh:CDB402_1375

30. ATP:CDP phosphotransferase, EC 2.7.4.6
   ATP + CDP <=> ADP + CTP  (cytosol)
   Genes: cds:CDC7B_1765

31. CTP aminohydrolase, EC 3.5.4.13
   CTP + H2O + H+ <=> NH3 + UTP  (cytosol)
   Genes: cdh:CDB402_2005

32. CTP synthase, EC 6.3.4.2
   L-Glutamine + H2O + ATP + UTP => Phosphate + L-Glutamate + ADP + CTP + 2 H+  (cytosol)
   Genes: hhm:BN341_18130

33. Utp:Ammonia Ligase (Adp-Forming), EC 6.3.4.2
   ATP + NH3 + UTP => ADP + Phosphate + CTP + 2 H+  (cytosol)
   Genes: hhm:BN341_18130

34. ATP:UDP phosphotransferase, EC 2.7.4.6
   ATP + UDP <=> ADP + UTP  (cytosol)
   Genes: cds:CDC7B_1765

35. Atp:2'-Deoxy-5-Hydroxymethylcytidine-5'-Diphosphate Phosphotransferase, EC 2.7.4.6
   2'-Deoxy-5-hydroxymethylcytidine-5'-diphosphate + ATP <=> 2'-Deoxy-5-hydroxymethylcytidine-5'-triphosphate + ADP  (cytosol)
   Genes: cds:CDC7B_1765

36. CARBPSYN-RXN, EC 6.3.5.5
   H2O + 2 ATP + L-Glutamine + H2CO3 => Carbamoylphosphate + 2 ADP + Phosphate + L-Glutamate + 2 H+  (cytosol)
   Genes: haxi:HAALTHF_04080n or cdz:CD31A_1342 or cdp:CD241_1261

37. ASPCARBTRANS-RXN, EC 2.1.3.2
   L-Aspartate + Carbamoylphosphate => N-Carbamoyl-L-aspartate + Phosphate + H+  (cytosol)
   Genes: cdi:DIP1334

38. Dihydroorotase, EC 3.5.2.3
   H+ + N-Carbamoyl-L-aspartate <=> H2O + S-Dihydroorotate  (cytosol)
   Genes: cdz:CD31A_1343

39. (S)-dihydroorotate:quinone oxidoreductase, EC 1.3.5.2
   S-Dihydroorotate + Chinone <=> Orotate + Quinol  (cytosol)
   Genes: cds:CDC7B_1258

40. OPRT, EC 2.4.2.10
   Orotidylic acid + PPi + H+ <=> PRPP + Orotate  (cytosol)
   Genes: cds:CDC7B_2071

41. P1,P4-Bis(5'-Uridyl)-Tetraphosphate Uridylohydrolase, EC 3.6.1.17
   UppppU + H2O => UTP + H+ + UMP  (cytosol)
   Genes: tth:TT_C1859 or rch:RUM_04020

42. 3-Hydroxypropionate:Nadp+ Oxidoreductase, EC 1.1.1.-, 1.1.1.298
   Hydracrylic acid + NADP <=> 3-Oxopropanoate + NADPH + H+  (cytosol)
   Genes: afd:Alfi_1752

43. ODCase, EC 4.1.1.23
   H+ + Orotidylic acid => CO2 + UMP  (cytosol)
   Genes: cdz:CD31A_1340

Genes: cdh:CDB402_2005, hhm:BN341_18130, cds:CDC7B_1810, cted:CTEST_04230, cdi:DIP1400, cst:CLOST_0588, cdh:CDB402_2230, tmar:MARIT_0467, tpr:Tpau_2496, mthn:4412656_02447, mste:MSTE_02679, cdp:CD241_0582, cdz:CD31A_1345, jpo:G7058_09485, cde:CDHC02_1770, cdi:DIP1924, pzi:CWO85_01355, cdip:ERS451417_01867, ibu:IB211_02952c, cds:CDC7B_1936, cdi:DIP0271, cds:CDC7B_1193, cdr:CDHC03_1427, cds:CDC7B_0647, cds:CDC7B_1765, haxi:HAALTHF_04080n, cdz:CD31A_1342, cdp:CD241_1261, cds:CDC7B_1258, cds:CDC7B_2071, tth:TT_C1859, rch:RUM_04020, cdi:DIP1334, afd:Alfi_1752, dau:Daud_2046, cds:CDC7B_1937, cds:CDC7B_0746, cdz:CD31A_1343, cdz:CD31A_1340, cdh:CDB402_1375

Subsystem: Pyrimidine metabolism